38301.0 (lanl/friendlyNets): Biotin metabolism
Organism: Corynebacterium minutissimum
7 reactions and 5 genes.
The model file names no subsystems; reactions are grouped by the subsystem or pathway that their identifiers have in BiGG, VMH, KEGG or MetaCyc, so a group may be only a fragment of its pathway.

1. Biotin:CoA ligase (AMP-forming), EC 6.2.1.11, 6.3.4.10, 6.3.4.11
   BIOT + ATP => PPi + Biotinyl-5-AMP  (cytosol)
   Genes: SQI00660.1

2. Biotinyl-5'-AMP:apo-[carboxylase] ligase (AMP-forming), EC 6.3.4.10, 6.3.4.11, 6.3.4.15
   Biotinyl-5-AMP + Apo-[carboxylase] <=> AMP + H+ + Holo-[carboxylase]  (cytosol)
   Genes: SQI00660.1

3. 6-Carboxyhyxanoate:CoA ligase (AMP-forming), EC 6.2.1.14
   Pimelate + ATP + CoA => Pimeloyl-CoA + PPi + AMP + H+  (cytosol)
   Genes: SQH99740.1

4. 6-Carboxyhexanoyl-CoA:L-alanine C-carboxyhexanoyltransferase (decarboxylating), EC 2.3.1.47
   L-Alanine + H+ + Pimeloyl-CoA => CoA + CO2 + 8-Amino-7-oxononanoate  (cytosol)
   Genes: SQH99741.1

5. S-Adenosyl-L-methionine:8-amino-7-oxononanoate aminotransferase, EC 2.6.1.62
   8-Amino-7-oxononanoate + S-Adenosyl-L-methionine <=> 7-8-Diaminononanoate + S-Adenosyl-4-methylthio-2-oxobutanoate  (cytosol)
   Genes: SQI01161.1

6. 7,8-Diaminononanoate:carbon-dioxide cyclo-ligase, EC 6.3.3.3
   ATP + CO2 + 7-8-Diaminononanoate => Dethiobiotin + ADP + Phosphate + 3 H+  (cytosol)
   Genes: SQI01162.1

7. RXN-11484, EC 2.3.1.47
   7-Hydroxy-7-oxoheptanoyl-[acyl-carrier protein] + L-Alanine + H+ => CO2 + 8-Amino-7-oxononanoate + ACP  (cytosol)
   Genes: SQH99741.1